Fischerella-sp-NIES-3754 (paromita98/RECONSTRUCTION-OF-GENOME-SCALE-METABOLIC-MODEL): IMPSYN-HIGH-HCO3
Organism: an organism or community that the file does not name
6 reactions and 4 genes.

1. N6-(1,2-dicarboxyethyl)AMP AMP-lyase (fumarate-forming) (rxn00800_c0), EC 4.3.2.2
   Adenylosuccinate <-> AMP + Fumarate  (cytosol)
   Genes: NZ_AP017305_1_581681_582973

2. 1-(5'-Phosphoribosyl)-5-amino-4-(N-succinocarboxamide)-imidazole AMP-lyase (rxn03136_c0), EC 4.3.2.2
   SAICAR <-> H+ + Fumarate + AICAR  (cytosol)
   Genes: NZ_AP017305_1_581681_582973

3. 10-Formyltetrahydrofolate:5'-phosphoribosyl-5-amino-4-imidazolecarboxamide formyltransferase (rxn03137_c0), EC 2.1.2.3
   10-Formyltetrahydrofolate + AICAR <-> Tetrahydrofolate + FAICAR  (cytosol)
   Genes: NZ_AP017305_1_5167932_5169461

4. IMP 1,2-hydrolase (decyclizing) (rxn00832_c0), EC 3.5.4.10
   H2O + IMP <-> FAICAR  (cytosol)
   Genes: NZ_AP017305_1_5167932_5169461

5. NCAIR synthetase and NCAIR mutase (rxn05229_c0)
   ATP + H2CO3 + AIR -> Phosphate + H+ + ADP + 5'-Phosphoribosyl-4-carboxy-5-aminoimidazole  (cytosol)
   Genes: NZ_AP017305_1_175196_174444

6. 1-(5-Phosphoribosyl)-5-amino-4-carboxyimidazole:L-aspartate ligase (ADP-forming) (rxn03147_c0), EC 6.3.2.6
   ATP + L-Aspartate + 5'-Phosphoribosyl-4-carboxy-5-aminoimidazole -> Phosphate + H+ + ADP + SAICAR  (cytosol)
   Genes: NZ_AP017305_1_4411045_4411758